MegaModel for ASV00362;seqs=60408;samples=206 from 1 members (ModelSEED/MicrobiomeNotebooks): genome-scale metabolic model of an organism or community that the file does not name
File ASV00362;seqs=60408;samples=206.xml in the GitHub repository ModelSEED/MicrobiomeNotebooks.

The model has 962 reactions, 912 metabolites and 629 genes. Metabolites by compartment: cytosol 819, extracellular space 93.
The model file names no subsystems; reactions are grouped by the subsystem or pathway that their identifiers have in BiGG, VMH, KEGG or MetaCyc, so a group may be only a fragment of its pathway.

Subsystems (reactions, genes):
- Glycerophospholipid metabolism: 165, 14
- Exchange/demand reaction: 103, 108
- Fatty acid synthesis: 60, 12
- Cofactor and Prosthetic Group Biosynthesis: 57, 37
- Cell Envelope Biosynthesis: 49, 31
- Transport: 49, 57
- Transport, extracellular: 48, 41
- Nucleotide Salvage Pathway: 47, 27
- Cell wall biosynthesis: 38, 14
- Alternate Carbon Metabolism: 31, 75
- Glycolysis / Gluconeogenesis: 20, 55
- Purine and Pyrimidine Biosynthesis: 19, 31
- Tyrosine, Tryptophan, and Phenylalanine Metabolism: 17, 24
- Valine, leucine, and isoleucine metabolism: 16, 11
- Arginine and proline metabolism: 16, 22
- Peptide metabolism: 15, 6
- Reactions with no subsystem: 13, 14
- Pyrimidine synthesis: 12, 2
- Membrane Lipid Metabolism: 10, 4
- Histidine metabolism: 10, 10
- Pentose phosphate pathway: 10, 15
- Pyruvate metabolism: 9, 15
- Citric Acid Cycle: 8, 8
- Folate Metabolism: 8, 8
- Oxidative Phosphorylation: 7, 5
- Methionine and cysteine metabolism: 6, 9
- Methionine Metabolism: 6, 5
- Threonine and Lysine Metabolism: 6, 6
- Terpenoid backbone biosynthesis: 6, 3
- Alanine and Aspartate Metabolism: 5, 10
- Cysteine Metabolism: 4, 9
- Glycine, serine, alanine, and threonine metabolism: 4, 6
- Galactose metabolism: 4, 5
- Glutamate metabolism: 4, 6
- Amino Acid Metabolism: 3, 5
- Nucleotide Metabolism: 3, 3
- Starch and sucrose metabolism: 3, 5
- Glycine and Serine Metabolism: 3, 3
- Valine, leucine and isoleucine degradation: 3, 1
- NAD Metabolism: 3, 2
- Aminosugar metabolism: 3, 3
- Energy Production and Conversion: 2, 34
- Aminosugars metabolism: 2, 8
- Phenylalanine, tyrosine and tryptophan biosynthesis: 2, 4
- Nucleotide interconversion: 2, 3
- Pyrimidine metabolism: 2, 2
- COA SYNTHESIS: 2, 4
- Fructose and mannose metabolism: 2, 2
- Teichoic acid biosynthesis: 2, 3
- Purine synthesis: 2, 2
- Amino acids and related molecules: 2, 2
- Anaplerotic Reactions: 2, 3
- Peptidoglycan Metabolism: 2, 2
- Thiamine metabolism: 2, 2
- Purine catabolism: 1, 1
- Pentose and glucuronate interconversions: 1, 1
- Ubiquinone and other terpenoid-quinone biosynthesis: 1, 0
- Urea cycle/amino group metabolism: 1, 1
- Respiration: 1, 5
- Biotin metabolism: 1, 3
- Transport, Inner Membrane: 1, 21
- Lysine biosynthesis: 1, 1
- Coenzymes and prosthetic groups: 1, 0
- Cholesterol metabolism: 1, 1
- N-Glycan biosynthesis: 1, 1
- Glutathione metabolism: 1, 0
- Methylglyoxal Metabolism: 1, 1
- Alternate Carbon and Nitrogen source, Dipeptide Metabolism: 1, 6
- Nitrogen metabolism: 1, 0
- Citrate cycle (TCA cycle): 1, 1
- Lysine metabolism: 1, 0
- Phenylalanine metabolism: 1, 1
- Nucleotides and nucleic acids: 1, 1
- Nicotinate and nicotinamide metabolism: 1, 1
- Butanoate metabolism: 1, 1
- Central Metabolism: 1, 1
- CoA Biosynthesis: 1, 1
- Pyrimidine catabolism: 1, 1
- Raffinose Metabolism: 1, 1
- PEP-dependent transporter: 1, 2
- Selenoamino acid metabolism: 1, 1
- Plant polysaccharide degradation: 1, 1
- Lipopolysaccharide biosynthesis: 1, 2
- Cell wall: 1, 1
- Cofactor and Prosthetic Group Metabolism: 1, 1
- Sulfur metabolism: 1, 1
- Tryptophan metabolism: 1, 2